AGORA2 Escherichia coli 07798: CoA synthesis
Organism: Escherichia coli 07798
13 reactions and 11 genes.

1. ATP:Pantothenate 4-Phosphotransferase, EC 2.7.1.33
   ATP + pantetheine <-> ADP + H+ + Pantetheine 4-phosphate  (cytosol)
   Genes: 1005566.3.4505_7.peg

2. Phosphopantetheine Adenylyltransferase (Ec 2.7.7.3)
   ATP + H+ + Pantetheine 4-phosphate -> Dephospho-CoA + Diphosphate  (cytosol)
   Genes: 1005566.3.4122_15.peg

3. Dephospho Coenzyme A Kinase, EC 2.7.1.24
   ATP + Dephospho-CoA -> ADP + CoA + H+  (cytosol)
   Genes: 1005566.3.200_12.peg

4. 2 dehydropantoate formaldehyde lyase 3 methyl 2 oxobutanoate forming
   2-Dehydropantoate <-> 3-methyl-2-oxobutanoate + formaldehyde  (cytosol)
   Genes: BE42_RS01890

5. 3-methyl-2-oxobutanoate hydroxymethyltransferase, EC 2.1.2.11
   3-methyl-2-oxobutanoate + H2O + 5,10-Methylenetetrahydrofolate -> 2-Dehydropantoate + 5,6,7,8-Tetrahydrofolate  (cytosol)
   Genes: 1005566.3.231.peg

6. 2-dehydropantoate 2-reductase, EC 1.1.1.169
   2-Dehydropantoate + H+ + NADPH -> NADP+ + (R)-Pantoate  (cytosol)
   Genes: 1005566.3.537.peg

7. pantothenate synthase, EC 6.3.2.1
   beta-alanine + ATP + (R)-Pantoate -> AMP + H+ + (R)-Pantothenate + Diphosphate  (cytosol)
   Genes: 1005566.3.230.peg

8. Pantothenate Kinase, EC 2.7.1.33
   ATP + (R)-Pantothenate -> D-4-Phosphopantothenate + ADP + H+  (cytosol)
   Genes: 1005566.3.4505_7.peg

9. Phosphopantothenate-Cysteine Ligase, EC 6.3.2.-, 6.3.2.5
   D-4-Phosphopantothenate + ATP + L-cysteine -> N-((R)-4-Phosphopantothenoyl)-L-cysteine + AMP + H+ + Diphosphate  (cytosol)
   Genes: BE42_RS03820

10. Phosphopantothenoylcysteine Decarboxylase, EC 4.1.1.36
   N-((R)-4-Phosphopantothenoyl)-L-cysteine + H+ -> CO2 + Pantetheine 4-phosphate  (cytosol)
   Genes: 1005566.3.4127.peg

11. (R)-4-Phosphopantothenate:L-Cysteine Ligase Ec:6.3.2.5
   D-4-Phosphopantothenate + CTP + L-cysteine -> N-((R)-4-Phosphopantothenoyl)-L-cysteine + CMP + H+ + Diphosphate  (cytosol)
   Genes: 1005566.3.4127.peg

12. acyl-carrier protein synthase, EC 2.7.8.7
   apoprotein + CoA -> acyl carrier protein + H+ + adenosine 3,5-bismonophosphate(4-)  (cytosol)
   Genes: BE42_RS08765

13. [acyl-carrier-protein] phosphodiesterase, EC 3.1.4.14
   acyl carrier protein + H2O -> apoprotein + H+ + Pantetheine 4-phosphate  (cytosol)
   Genes: BE42_RS20360

Genes: BE42_RS01890, BE42_RS08765, BE42_RS20360, 1005566.3.200_12.peg, 1005566.3.537.peg, 1005566.3.231.peg, 1005566.3.230.peg, 1005566.3.4505_7.peg, 1005566.3.4127.peg, BE42_RS03820, 1005566.3.4122_15.peg